Arginine and proline metabolism in Shigella dysenteriae 225 75
Subsystem of AGORA2 Shigella dysenteriae 225 75, a genome-scale metabolic model of Shigella dysenteriae 225 75, version 2.01. It holds 31 reactions and 26 genes.

1. 5-deoxyadenosine nuclosidase
   5-Deoxyadenosine + Water => 5-deoxyribose + Adenine  (cytosol)

2. Trans-aconitate methyltransferase, EC 2.1.1.144
   trans-Aconitate + S-Adenosyl-L-methionine => E-3-carboxy-2-pentenedioate 6-methyl ester + S-Adenosyl-L-homocysteine  (cytosol)
   Genes: BD80_RS13320 or BD80_RS13970

3. acetylornithine transaminase, EC 2.6.1.11
   N(2)-acetyl-L-ornithine + 2-Oxoglutarate <=> 2-acetamido-5-oxopentanoate + L-glutamate  (cytosol)
   Genes: 766143.3.4363_7.peg

4. glutamate 5-kinase, EC 2.7.2.11
   ATP + L-glutamate => ADP + L-Glutamate 5-phosphate  (cytosol)
   Genes: 766143.3.647.peg

5. Glutamate-5-semialdehyde dehydrogenase, reversible, EC 1.2.1.41
   L-Glutamate 5-phosphate + proton + Nicotinamide adenine dinucleotide phosphate - reduced <=> L-Glutamate 5-semialdehyde + Nicotinamide adenine dinucleotide phosphate + hydrogenphosphate  (cytosol)
   Genes: 766143.3.646.peg

6. ornithine transacetylase, EC 2.3.1.35
   N(2)-acetyl-L-ornithine + L-glutamate <=> N-acetyl-L-glutamate(2-) + Ornithine  (cytosol)
   Genes: 766143.3.4362_17.peg

7. Adenosylmethionine Decarboxylase, EC 4.1.1.50
   S-Adenosyl-L-methionine + proton => S-Adenosylmethioninamine + Carbon dioxide  (cytosol)
   Genes: BD80_RS20320

8. allophanate hydrolase, EC 3.5.1.54
   Allophanate + Water + 3 proton => 2 Carbon dioxide + 2 Ammonium  (cytosol)
   Genes: BD80_RS18200 and BD80_RS18205

9. amidase, EC 3.5.1.4
   4-Guanidinobutanamide + Water => 4-Guanidinobutanoate + Ammonium  (cytosol)
   Genes: BD80_RS19865

10. amidase, EC 3.5.1.4
   Water + 2-Phenylacetamide => Ammonium + phenylacetate  (cytosol)
   Genes: BD80_RS19865

11. amidase, EC 3.5.1.4
   Acetamide + Water => Acetate + Ammonium  (cytosol)
   Genes: BD80_RS19865

12. amidase, EC 3.5.1.4
   Acrylamide + Water => acrylate + Ammonium  (cytosol)
   Genes: BD80_RS19865

13. arginine decarboxylase, EC 4.1.1.19
   L-arginine + proton => agmatinium(2+) + Carbon dioxide  (cytosol)
   Genes: BD80_RS02095 or BD80_RS06285

14. agmatinase, EC 3.5.3.11
   agmatinium(2+) + Water => Putrescine + Urea  (cytosol)
   Genes: BD80_RS06280

15. Putrescine Transaminase, EC 2.6.1.29
   2-Oxoglutarate + Putrescine => 4-Aminobutanal + L-glutamate  (cytosol)
   Genes: BD80_RS06845

16. Arginine succinyltransferase, EC 2.3.1.109
   L-arginine + Succinyl-CoA => Coenzyme A + proton + N2-Succinyl-L-arginine  (cytosol)
   Genes: BD80_RS13155

17. Succinylarginine dihydrolase, EC 2.6.1.69
   2 Water + 2 proton + N2-Succinyl-L-arginine => Carbon dioxide + 2 Ammonium + N2-Succinyl-L-ornithine  (cytosol)
   Genes: BD80_RS13160

18. Succinylornithine transaminase, EC 2.6.1.81
   2-Oxoglutarate + N2-Succinyl-L-ornithine => L-glutamate + N2-Succinyl-L-glutamate 5-semialdehyde  (cytosol)
   Genes: BD80_RS13150

19. Carbamate kinase
   ATP + Carbon dioxide + Ammonium => ADP + Carbamoyl phosphate + 2 proton  (cytosol)
   Genes: BD80_RS19765

20. L-Erythro-4-Hydroxyglutamate:2-Oxoglutarate Aminotransferase, EC 2.6.1.1
   2-Oxoglutarate + erythro-4-hydroxy-L-glutamate(1-) => 4-hydroxy-2-oxoglutarate(2-) + L-glutamate  (cytosol)
   Genes: BD80_RS10780

21. 2-dehydro-3-deoxy-phosphogluconate aldolase, EC 4.1.2.14
   4-hydroxy-2-oxoglutarate(2-) <=> glyoxylate + Pyruvate  (cytosol)
   Genes: BD80_RS16300 and BD80_RS16300

22. gamma-glutamyl-gamma aminobutyric acid dehydrogenase, EC 1.2.1.-
   gamma-glutamyl-gamma-butyraldehyde + Water + Nicotinamide adenine dinucleotide phosphate <=> gamma-glutamyl-gamma aminobutyric acid + 2 proton + Nicotinamide adenine dinucleotide phosphate - reduced  (cytosol)
   Genes: BD80_RS14590

23. Gamma-glutamyl-gamma aminobutyric acid dehydrogenase, NAD, EC 1.2.1.-
   gamma-glutamyl-gamma-butyraldehyde + Water + Nicotinamide adenine dinucleotide <=> gamma-glutamyl-gamma aminobutyric acid + 2 proton + Nicotinamide adenine dinucleotide - reduced  (cytosol)
   Genes: BD80_RS14590

24. methylthioadenosine nucleosidase, EC 3.2.2.16
   5-Methylthioadenosine + Water => 5-Methylthio-D-ribose + Adenine  (cytosol)
   Genes: BD80_RS20150 and BD80_RS20150

25. L-ProlineNADP+ 5-oxidoreductase, EC 1.5.1.2
   Nicotinamide adenine dinucleotide phosphate + L-proline <=> 1-Pyrroline-5-carboxylate + 2 proton + Nicotinamide adenine dinucleotide phosphate - reduced  (cytosol)
   Genes: BD80_RS19345

26. L-ProlineNAD+ 5-Oxidoreductase, EC 1.5.1.2, 1.5.99.8
   Nicotinamide adenine dinucleotide + L-proline => 1-Pyrroline-5-carboxylate + 2 proton + Nicotinamide adenine dinucleotide - reduced  (cytosol)
   Genes: BD80_RS19345

27. Proline Dehydrogenase, EC 1.5.-.-, 1.5.99.8
   Flavin adenine dinucleotide oxidized + L-proline => 1-Pyrroline-5-carboxylate + Flavin adenine dinucleotide reduced + proton  (cytosol)
   Genes: BD80_RS11140

28. Proline dehydrogenase (trans-4-Hydroxy-L-proline), EC 1.5.99.8
   trans-4-hydroxy-L-proline + Flavin adenine dinucleotide oxidized <=> L-1-Pyrroline-3-hydroxy-5-carboxylate + Flavin adenine dinucleotide reduced + proton  (cytosol)
   Genes: BD80_RS11140

29. Succinylglutamate desuccinylase, EC 3.5.1.96
   Water + N2-Succinyl-L-glutamate => L-glutamate + Succinate  (cytosol)
   Genes: BD80_RS13165

30. Glutathionylspermidine amidase, EC 3.5.1.78
   Glutathionylspermidine + Water => Reduced glutathione + Spermidine  (cytosol)
   Genes: BD80_RS06610

31. Glutathionylspermidine synthetase, EC 6.3.1.8
   ATP + Reduced glutathione + Spermidine => ADP + Glutathionylspermidine + proton + hydrogenphosphate  (cytosol)
   Genes: BD80_RS06610